A KEGG organism pathway
Organism: Leuconostoc mesenteroides KFRI-MG (Prokaryotes > Bacteria > Bacilli > Leuconostoc)
The steps and any description are KEGG's general ones. This genome's genes are matched to them by orthology.

[Genes]
- LMES_1312: DNA polymerase III, epsilon subunit related 3'-5' exonuclease [K02342; EC 2.7.7.7]
- LMES_0698: DNA polymerase III, alpha subunit [K02337; EC 2.7.7.7]
- LMES_0615: DNA polymerase III, alpha subunit (gram-positive type) [K03763; EC 2.7.7.7]
- LMES_0220: DNA polymerase III, gamma/tau subunit [K02343; EC 2.7.7.7]
- LMES_0225: DNA replication ATPase [K02341; EC 2.7.7.7]
- LMES_1372: DNA polymerase III, delta subunit [K02340; EC 2.7.7.7]
- LMES_0002: DNA polymerase sliding clamp subunit [K02338; EC 2.7.7.7]
- LMES_1717: Replicative DNA helicase [K02314; EC 5.6.2.3]
- LMES_1050: DNA primase [K02316; EC 2.7.7.101]
- LMES_1721: Single-stranded DNA-binding protein [K03111]
- LMES_1449: SSB-like protein [K03111]
- LMES_1153: Ribonuclease HI [K03469; EC 3.1.26.4]
- LMES_0689: Ribonuclease HII [K03470; EC 3.1.26.4]
- LMES_1489: Ribonuclease HIII [K03471; EC 3.1.26.4]
- LMES_0639: DNA polymerase I - 3'-5' exonuclease and polymerase domains [K02335; EC 2.7.7.7]
- LMES_0497: NAD-dependent DNA ligase [K01972; EC 6.5.1.2]

Name of this pathway: DNA replication - Leuconostoc mesenteroides KFRI-MG
KEGG pathway lmk03030
Class: Genetic Information Processing > Replication and repair
